Path2Models BMID000000142040: D-Glutamine and D-glutamate metabolism
Organism: Thermotoga petrophila (strain RKU-1 / ATCC BAA-488 / DSM 13995)
6 reactions and 15 genes.
The model assigns no subsystems; reactions are grouped by the KEGG pathway of their KEGG reaction, so a group may be only a fragment of its pathway. Arrows are two-way because the pipeline did not curate directions.

1. UDP-N-acetylmuramoyl-L-alanine:D-glutamate ligase(ADP-forming), EC 6.3.2.9
   H(+) + ADP + phosphate + UDP-N-acetylmuramoyl-L-alanyl-D-glutamate(4-) <-> UDP-N-acetylmuramoyl-L-alaninate(3-) + ATP + D-glutamate  (intracellular)
   Genes: Tpet_0690 or MetaCyc_GHJI_706_MONOMER

2. glutamate racemase, EC 5.1.1.3
   L-glutamate <-> D-glutamate  (intracellular)

3. UDP-N-acetylmuramate:L-alanine ligase (ADP-forming), EC 6.3.2.8
   H(+) + UDP-N-acetylmuramoyl-L-alaninate(3-) + ADP + phosphate <-> ATP + L-alanine zwitterion + UDP-N-acetyl-alpha-D-muramate  (intracellular)
   Genes: Tpet_0693 or MetaCyc_GHJI_709_MONOMER

4. L-Glutamine amidohydrolase, EC 1.4.1.13, 1.4.7.1, 3.5.1.2, 3.5.1.38, 4.3.3.6, 6.3.5.4, 6.3.5.5
   H2O + L-glutamine zwitterion <-> NH4(+) + L-glutamate  (intracellular)
   Genes: Tpet_1799 or MetaCyc_GHJI_369_MONOMER or MetaCyc_GHJI_456_MONOMER or MetaCyc_GHJI_541_MONOMER or MetaCyc_GHJI_1744_MONOMER or MetaCyc_GHJI_368_MONOMER or MetaCyc_GHJI_538_MONOMER

5. L-glutamate:NAD+ oxidoreductase (deaminating), EC 1.4.1.2, 1.4.1.3, 1.4.1.4
   H2O + NAD(+) + L-glutamate <-> H(+) + NADH(2-) + NH4(+) + 2-oxoglutarate  (intracellular)
   Genes: Tpet_1731 or Tpet_0994 or Tpet_1151 or Tpet_1516

6. L-Glutamate:NADP+ oxidoreductase (deaminating), EC 1.4.1.13, 1.4.1.2, 1.4.1.3, 1.4.1.4
   H2O + NADP(+) + L-glutamate <-> H(+) + NH4(+) + 2-oxoglutarate + NADPH  (intracellular)
   Genes: Tpet_1731 or Tpet_0994 or Tpet_1151 or Tpet_1516 or MetaCyc_GHJI_541_MONOMER or MetaCyc_GHJI_538_MONOMER

Genes: Tpet_1731, Tpet_0994, Tpet_1151, Tpet_1516, MetaCyc_GHJI_541_MONOMER, MetaCyc_GHJI_538_MONOMER, Tpet_0693, MetaCyc_GHJI_709_MONOMER, Tpet_0690, MetaCyc_GHJI_706_MONOMER, Tpet_1799, MetaCyc_GHJI_369_MONOMER, MetaCyc_GHJI_456_MONOMER, MetaCyc_GHJI_1744_MONOMER, MetaCyc_GHJI_368_MONOMER